Reactions with no subsystem in Limosilactobacillus fermentum (part 2 of 2)
Subsystem of Lactobacillus fermentum strain SHI-2 (Tjmoutinho/Lactobacillus), a genome-scale metabolic model of Limosilactobacillus fermentum. It holds 287 reactions and 216 genes.

144. Maltodextrin glucosidase (maltoheptaose)
   H2O + Maltoheptaose <-> D-Glucose + Maltohexaose  (cytosol)
   Genes: 1613_._156_._peg_._1444

145. beta-glucosidase (methyl-alpha-D-glucoside), EC 3.2.1.21
   H2O + alpha-Methyl-D-glucoside <-> D-Glucose + Methanol  (cytosol)
   Genes: 1613_._156_._peg_._1594 or 1613_._156_._peg_._1595 or 1613_._156_._peg_._1596 or 1613_._156_._peg_._255 or 1613_._156_._peg_._256

146. beta-glucosidase, EC 3.2.1.21
   H2O + beta-Methylglucoside <-> D-Glucose + Methanol  (cytosol)
   Genes: 1613_._156_._peg_._1594 or 1613_._156_._peg_._1595 or 1613_._156_._peg_._1596 or 1613_._156_._peg_._255 or 1613_._156_._peg_._256

147. ATP:nucleoside-phosphate phosphotransferase, EC 2.7.4.4
   ATP + Nucleoside phosphate <-> ADP + NDP  (cytosol)
   Genes: 1613_._156_._peg_._1026

148. myristoyl-lipoteichoic acid synthesis (n=24), unlinked, D-alanine substituted
   24 ATP + 24 D-Alanine + Myristoyllipoteichoic acid (n=24), linked, unsubstituted -> 24 PPi + 24 AMP + 50 H+ + Myristoyllipoteichoic acid (n=24), linked, D-alanine substituted  (cytosol)
   Genes: 1613_._156_._peg_._196

149. diacylglycerol kinase (n-C14:1), EC 2.7.1.107
   ATP + 1,2-Diacyl-sn-glycerol ditetradec-7-enoyl <-> ADP + 1,2-ditetradec-7-enoyl-sn-glycerol 3-phosphate  (cytosol)
   Genes: 1613_._156_._peg_._587

150. CDP-diacylglycerol synthetase (n-C14:1), EC 2.7.7.41
   CTP + 1,2-ditetradec-7-enoyl-sn-glycerol 3-phosphate <-> PPi + H+ + CDP-1,2-ditetradec-7-enoylglycerol  (cytosol)
   Genes: 1613_._156_._peg_._480

151. NADH dehydrogenase (menaquinone-8 & 0 protons), EC 1.6.5.3
   NADH + H+ + Menaquinone 8 -> NAD + Menaquinol 8  (cytosol)
   Genes: 1613_._156_._peg_._1224

152. quinone reductase, EC 1.6.5.2, 1.6.5.3
   NADH + H+ + 2-Demethylmenaquinone 8 -> NAD + 2-Demethylmenaquinol 8  (cytosol)
   Genes: 1613_._156_._peg_._1224

153. rxn02687, EC 1.1.1.379, 1.2.1.-
   NAD + (R)-Mandelate <-> NADH + H+ + Benzoylformate  (cytosol)
   Genes: 1613_._156_._peg_._568

154. ATP:sedoheptulose 1-phosphotransferase, EC 2.7.1.3
   ATP + Volemulose <-> ADP + Sedoheptulose 1-phosphate  (cytosol)
   Genes: 1613_._156_._peg_._2026

155. reduced-riboflavin:NAD+ oxidoreductase, EC 1.5.1.30, 1.5.1.41
   NADH + 2 H+ + Riboflavin <-> NAD + Reduced riboflavin  (cytosol)
   Genes: 1613_._156_._peg_._1018

156. 2-Acetolactate carboxy-lyase, EC 4.1.1.5
   H+ + ALCTT -> CO2 + ACTN  (cytosol)
   Genes: 1613_._156_._peg_._1560

157. NAD kinase (dTTP), EC 2.7.1.23
   NAD + TTP <-> NADP + H+ + dTDP  (cytosol)
   Genes: 1613_._156_._peg_._1965

158. methionyl aminopeptidase
   H2O + gly-pro-L -> Glycine + L-Proline  (cytosol)
   Genes: (1613_._156_._peg_._1710 or 1613_._156_._peg_._331) or 1613_._156_._peg_._1015

159. lactate oxidation, EC 1.1.2.3
   L-Lactate + Ubiquinone-8 -> Pyruvate + Ubiquinol-8  (cytosol)
   Genes: 1613_._156_._peg_._1758 or 1613_._156_._peg_._1935 or 1613_._156_._peg_._625 or 1613_._156_._peg_._816

160. 2-Acetolactate pyruvate-lyase (carboxylating), EC 2.2.1.6
   TPP + ALCTT <-> Pyruvate + 2-Hydroxyethyl-ThPP  (cytosol)
   Genes: 1613_._156_._peg_._276

161. isopentadecanoyl-Diacylglycerol kinase, EC 2.7.1.107
   ATP + 1,2-Diisopentadecanoyl-sn-glycerol <-> ADP + 1,2-diisopentadecanoyl-sn-glycerol 3-phosphate  (cytosol)
   Genes: 1613_._156_._peg_._587

162. isopentadecanoyl-phosphatidate cytidylyltransferase, EC 2.7.7.41
   CTP + 1,2-diisopentadecanoyl-sn-glycerol 3-phosphate <-> PPi + H+ + CDP-1,2-diisopentadecanoylglycerol  (cytosol)
   Genes: 1613_._156_._peg_._480

163. Biuret amidohydrolase, EC 3.5.1.84
   H2O + H+ + Biuret <-> CO2 + NH3 + Urea  (cytosol)
   Genes: 1613_._156_._peg_._1926 or 1613_._156_._peg_._973

164. diacylglycerol kinase (n-C18:1), EC 2.7.1.107
   ATP + 1,2-Diacyl-sn-glycerol dioctadec-11-enoyl <-> ADP + 1,2-dioctadec-11-enoyl-sn-glycerol 3-phosphate  (cytosol)
   Genes: 1613_._156_._peg_._587

165. CDP-diacylglycerol synthetase (n-C18:1), EC 2.7.7.41
   CTP + 1,2-dioctadec-11-enoyl-sn-glycerol 3-phosphate <-> PPi + H+ + CDP-1,2-dioctadec-11-enoylglycerol  (cytosol)
   Genes: 1613_._156_._peg_._480

166. diacylglycerol kinase (n-C16:0), EC 2.7.1.107
   ATP + 1,2-Diacyl-sn-glycerol dihexadecanoyl <-> ADP + 1,2-dihexadecanoyl-sn-glycerol 3-phosphate  (cytosol)
   Genes: 1613_._156_._peg_._587

167. CDP-diacylglycerol synthetase (n-C16:0), EC 2.7.7.41
   CTP + 1,2-dihexadecanoyl-sn-glycerol 3-phosphate <-> PPi + H+ + CDP-1,2-dihexadecanoylglycerol  (cytosol)
   Genes: 1613_._156_._peg_._480

168. isopentadecanoyl-lipoteichoic acid synthesis (n=24), unlinked, D-alanine substituted
   24 ATP + 24 D-Alanine + Isopentadecanoyllipoteichoic acid (n=24), linked, unsubstituted -> 24 PPi + 24 AMP + 48 H+ + Isopentadecanoyllipoteichoic acid (n=24), linked, D-alanine substituted  (cytosol)
   Genes: 1613_._156_._peg_._196

169. 14-methyl-trans-pentadec-2-enoyl-ACP:NAD+ oxidoreductase (A-specific), EC 1.3.1.0
   NADH + H+ + 14-methyl-trans-pentadec-2-enoyl-ACP -> NAD + 14-methyl-pentadecanoyl-ACP  (cytosol)
   Genes: 1613_._156_._peg_._1526

170. Undecaprenyl-diphospho-N-acetylmuramoyl-(N-acetylglucosamine)-, EC 6.3.1.2
   ATP + NH3 + Undecaprenyl-diphospho-N-acetylmuramoyl-(N-acetylglucosamine)-L-alanyl-D-glutamyl-L-lysyl-D-alanyl-D-alanine -> ADP + Phosphate + H+ + Undecaprenyl-diphospho-N-acetylmuramoyl-(N-acetylglucosamine)-L-alanyl-D-glutaminyl-L-lysyl-D-alanyl-D-alanine  (cytosol)
   Genes: 1613_._156_._peg_._993

171. 10-methyl-trans-undec-2-enoyl-ACP:NAD+ oxidoreductase (A-specific), EC 1.3.1.0
   NADH + H+ + 10-methyl-trans-undec-2-enoyl-ACP -> NAD + 10-methyl-undecanoyl-ACP  (cytosol)
   Genes: 1613_._156_._peg_._1526

172. 10-methyl-undecanoyl-ACP:malonyl-[acyl-carrier-protein] C-acyltransferase (decarboxylating), EC 2.3.1.0
   Malonyl-acyl-carrierprotein- + 10-methyl-undecanoyl-ACP -> CO2 + ACP + 12-methyl-3-oxo-tridecanoyl-ACP  (cytosol)
   Genes: 1613_._156_._peg_._1516 and 1613_._156_._peg_._1520

173. 6-methyl-trans-hept-2-enoyl-ACP:NAD+ oxidoreductase (A-specific), EC 1.3.1.0
   NADH + H+ + 6-methyl-trans-hept-2-enoyl-ACP -> NAD + 6-methyl-heptanoyl-ACP  (cytosol)
   Genes: 1613_._156_._peg_._1526

174. 6-methyl-heptanoyl-ACP:malonyl-[acyl-carrier-protein] C-acyltransferase (decarboxylating), EC 2.3.1.0
   Malonyl-acyl-carrierprotein- + 6-methyl-heptanoyl-ACP -> CO2 + ACP + 8-methyl-3-oxo-nonanoyl-ACP  (cytosol)
   Genes: 1613_._156_._peg_._1516 and 1613_._156_._peg_._1520

175. guanylate kinase (GMP:dATP)
   H+ + dATP + GMP <-> GDP + dADP  (cytosol)
   Genes: 1613_._156_._peg_._1026

176. rxn03282, EC 1.1.1.1
   NAD + 5beta-Cholestane-3alpha,7alpha,26-triol <-> NADH + H+ + 3alpha,7alpha-Dihydroxy-5beta-cholestan-26-al  (cytosol)
   Genes: 1613_._156_._peg_._1429 or 1613_._156_._peg_._1483 or 1613_._156_._peg_._1633 or 1613_._156_._peg_._1685 or 1613_._156_._peg_._94

177. Isomaltose 6-alpha-D-glucanohydrolase, EC 3.2.1.10
   H2O + Brachiose -> 2 D-Glucose  (cytosol)
   Genes: 1613_._156_._peg_._1444

178. RNA transcription
   -> RNA transcription  (cytosol)
   Genes: 1613_._156_._peg_._1043 and 1613_._156_._peg_._1260 and 1613_._156_._peg_._1261 and 1613_._156_._peg_._1279 and 1613_._156_._peg_._469 and 1613_._156_._peg_._581 and 1613_._156_._peg_._640 and 1613_._156_._peg_._674 and 1613_._156_._peg_._675

179. 3-Phospho-D-erythronate hydro-lyase, EC 4.2.1.11
   3-Phospho-D-erythronate <-> H2O + Phosphoenol-4-deoxy-3-tetrulosonate  (cytosol)
   Genes: 1613_._156_._peg_._2017

180. N-Methylhexanamide amidohydrolase, EC 3.5.1.39
   H2O + N-Methylhexanamide <-> Methanamine + Hexanoate  (cytosol)
   Genes: 1613_._156_._peg_._139

181. alpha-D-Hexose 1-phosphate 1,6-phosphomutase, EC 5.4.2.2
   alpha-D-Hexose 1-phosphate <-> alpha-D-Hexose 6-phosphate  (cytosol)
   Genes: 1613_._156_._peg_._1250

182. isotetradecanoyl-lipoteichoic acid synthesis (n=24), unlinked, D-alanine substituted
   24 ATP + 24 D-Alanine + Isotetradecanoyllipoteichoic acid (n=24), linked, unsubstituted -> 24 PPi + 24 AMP + 48 H+ + Isotetradecanoyllipoteichoic acid (n=24), linked, D-alanine substituted  (cytosol)
   Genes: 1613_._156_._peg_._196

183. aminopeptidase, EC 3.4.13.18
   H2O + Ala-Leu -> L-Alanine + L-Leucine  (cytosol)
   Genes: (1613_._156_._peg_._1710 or 1613_._156_._peg_._331) or 1613_._156_._peg_._1015

184. Secondary_alcohol:NAD+ oxidoreductase, EC 1.1.1.1
   NAD + Secondary alcohol <-> NADH + H+ + Ketone  (cytosol)
   Genes: 1613_._156_._peg_._1429 or 1613_._156_._peg_._1483 or 1613_._156_._peg_._1633 or 1613_._156_._peg_._1685 or 1613_._156_._peg_._94

185. myristoyl-lipoteichoic acid synthesis (n=24), linked, glucose substituted, EC 2.4.1.52
   24 UDP-glucose + Myristoyllipoteichoic acid (n=24), linked, unsubstituted <-> 24 UDP + Myristoyllipoteichoic acid (n=24), linked, glucose substituted  (cytosol)
   Genes: 1613_._156_._peg_._204 or 1613_._156_._peg_._205

186. Protein biosynthesis
   -> Protein biosynthesis  (cytosol)
   Genes: (1613_._156_._peg_._1471 or 1613_._156_._peg_._985) and (1613_._156_._peg_._31 or 1613_._156_._peg_._653) and 1613_._156_._peg_._1012 and 1613_._156_._peg_._1014 and 1613_._156_._peg_._1030 and 1613_._156_._peg_._1037 and 1613_._156_._peg_._1057 and 1613_._156_._peg_._1062 and 1613_._156_._peg_._1077 and 1613_._156_._peg_._1093 and 1613_._156_._peg_._1094 and 1613_._156_._peg_._1095 and 1613_._156_._peg_._115 and 1613_._156_._peg_._126 and 1613_._156_._peg_._1266 and 1613_._156_._peg_._1268 and 1613_._156_._peg_._1270 and 1613_._156_._peg_._1278 and 1613_._156_._peg_._1293 and 1613_._156_._peg_._1465 and 1613_._156_._peg_._1467 and 1613_._156_._peg_._1475 and 1613_._156_._peg_._1477 and 1613_._156_._peg_._150 and 1613_._156_._peg_._186 and 1613_._156_._peg_._187 and 1613_._156_._peg_._188 and 1613_._156_._peg_._1943 and 1613_._156_._peg_._485 and 1613_._156_._peg_._583 and 1613_._156_._peg_._584 and 1613_._156_._peg_._591 and 1613_._156_._peg_._593 and 1613_._156_._peg_._594 and 1613_._156_._peg_._633 and 1613_._156_._peg_._634 and 1613_._156_._peg_._639 and 1613_._156_._peg_._641 and 1613_._156_._peg_._642 and 1613_._156_._peg_._643 and 1613_._156_._peg_._647 and 1613_._156_._peg_._648 and 1613_._156_._peg_._649 and 1613_._156_._peg_._650 and 1613_._156_._peg_._651 and 1613_._156_._peg_._652 and 1613_._156_._peg_._654 and 1613_._156_._peg_._655 and 1613_._156_._peg_._656 and 1613_._156_._peg_._657 and 1613_._156_._peg_._658 and 1613_._156_._peg_._659 and 1613_._156_._peg_._660 and 1613_._156_._peg_._661 and 1613_._156_._peg_._662 and 1613_._156_._peg_._663 and 1613_._156_._peg_._664 and 1613_._156_._peg_._665 and 1613_._156_._peg_._666 and 1613_._156_._peg_._667 and 1613_._156_._peg_._669 and 1613_._156_._peg_._670 and 1613_._156_._peg_._694 and 1613_._156_._peg_._714 and 1613_._156_._peg_._732 and 1613_._156_._peg_._845 and 1613_._156_._peg_._846 and 1613_._156_._peg_._900 and 1613_._156_._peg_._905 and 1613_._156_._peg_._933 and 1613_._156_._peg_._956 and 1613_._156_._peg_._957 and 1613_._156_._peg_._969 and 1613_._156_._peg_._979 and 1613_._156_._peg_._980

187. rxn06752, EC 3.2.1.18
   H2O + GM2 <-> Neu5Ac + GA2  (cytosol)
   Genes: 1613_._156_._peg_._1594 or 1613_._156_._peg_._1595 or 1613_._156_._peg_._1596 or 1613_._156_._peg_._255 or 1613_._156_._peg_._256

188. rxn06394, EC 3.2.1.18
   Neu5Ac + LacCer <-> H2O + GM3  (cytosol)
   Genes: 1613_._156_._peg_._1594 or 1613_._156_._peg_._1595 or 1613_._156_._peg_._1596 or 1613_._156_._peg_._255 or 1613_._156_._peg_._256

189. rxn03467, EC 3.2.1.18
   H2O + GT1b <-> Neu5Ac + GD1b  (cytosol)
   Genes: 1613_._156_._peg_._1594 or 1613_._156_._peg_._1595 or 1613_._156_._peg_._1596 or 1613_._156_._peg_._255 or 1613_._156_._peg_._256

190. rxn06760, EC 3.2.1.18
   Neu5Ac + GM1 <-> H2O + GD1a  (cytosol)
   Genes: 1613_._156_._peg_._1594 or 1613_._156_._peg_._1595 or 1613_._156_._peg_._1596 or 1613_._156_._peg_._255 or 1613_._156_._peg_._256

191. rxn03185, EC 2.4.99.8
   CMP-N-acetylneuraminate + GD1a <-> CMP + H+ + GT1b  (cytosol)
   Genes: 1613_._156_._peg_._1021

192. rxn06759, EC 2.4.99.8
   CMP-N-acetylneuraminate + GM1 <-> CMP + H+ + GD1b  (cytosol)
   Genes: 1613_._156_._peg_._1021

193. isohexadecanoyl-Diacylglycerol kinase, EC 2.7.1.107
   ATP + 1,2-Diisohexadecanoyl-sn-glycerol <-> ADP + 1,2-diisohexadecanoyl-sn-glycerol 3-phosphate  (cytosol)
   Genes: 1613_._156_._peg_._587

194. isohexadecanoyl-phosphatidate cytidylyltransferase, EC 2.7.7.41
   CTP + 1,2-diisohexadecanoyl-sn-glycerol 3-phosphate <-> PPi + H+ + CDP-1,2-diisohexadecanoylglycerol  (cytosol)
   Genes: 1613_._156_._peg_._480

195. palmitoyl-lipoteichoic acid synthesis (n=24), unlinked, D-alanine substituted
   24 ATP + 24 D-Alanine + Palmitoyllipoteichoic acid (n=24), linked, unsubstituted -> 24 PPi + 24 AMP + 48 H+ + Palmitoyllipoteichoic acid (n=24), linked, D-alanine substituted  (cytosol)
   Genes: 1613_._156_._peg_._196

196. diacylglycerol kinase (n-C18:0), EC 2.7.1.107
   ATP + 1,2-Diacyl-sn-glycerol dioctadecanoyl <-> ADP + 1,2-dioctadecanoyl-sn-glycerol 3-phosphate  (cytosol)
   Genes: 1613_._156_._peg_._587

197. CDP-diacylglycerol synthetase (n-C18:0), EC 2.7.7.41
   CTP + 1,2-dioctadecanoyl-sn-glycerol 3-phosphate <-> PPi + H+ + CDP-1,2-dioctadecanoylglycerol  (cytosol)
   Genes: 1613_._156_._peg_._480

198. isohexadecanoyl-lipoteichoic acid synthesis (n=24), unlinked, D-alanine substituted
   24 ATP + 24 D-Alanine + Isohexadecanoyllipoteichoic acid (n=24), linked, unsubstituted -> 24 PPi + 24 AMP + 48 H+ + Isohexadecanoyllipoteichoic acid (n=24), linked, D-alanine substituted  (cytosol)
   Genes: 1613_._156_._peg_._196

199. Maltodextrin glucosidase (dextrin)
   5 H2O + Dextrin -> 6 D-Glucose  (cytosol)
   Genes: 1613_._156_._peg_._1444

200. anteisopentadecanoyl-lipoteichoic acid synthesis (n=24), linked, glucose substituted, EC 2.4.1.52
   24 UDP-glucose + Anteisopentadecanoyllipoteichoic acid (n=24), linked, unsubstituted <-> 24 UDP + Anteisopentadecanoyllipoteichoic acid (n=24), linked, glucose substituted  (cytosol)
   Genes: 1613_._156_._peg_._204 or 1613_._156_._peg_._205

201. UDPglucosamine 4-epimerase, EC 5.1.3.16
   UDP-glucosamine <-> UDP-galactosamine  (cytosol)
   Genes: 1613_._156_._peg_._1502 or 1613_._156_._peg_._168

202. citrate oxaloacetate-lyase (forming acetate from the pro-S carboxymethyl group of citrate), EC 4.1.3.6
   Citrate <-> Acetate + Oxaloacetate  (cytosol)
   Genes: 1613_._156_._peg_._1760

203. ATP:erythritol 4-phosphotransferase, EC 2.7.1.27
   ATP + Phycite <-> ADP + D-Erythritol 4-phosphate  (cytosol)
   Genes: 1613_._156_._peg_._25

204. 3-Oxooctodecanoyl-ACP:malonyl-[acyl-carrier-protein] C-acyltransferase (decarboxylating), EC 2.3.1.0
   hexadecanoyl-acp + Malonyl-acyl-carrierprotein- -> CO2 + ACP + 3-Oxooctodecanoyl-ACP  (cytosol)
   Genes: 1613_._156_._peg_._1516 and 1613_._156_._peg_._1520

205. rxn04132
   H2O + 5-Hydroxyisourate -> CO2 + H+ + (R)-Allantoin  (cytosol)

206. L-Lactate dehydrogenase (menaquinone), EC 1.1.2.3
   L-Lactate + Menaquinone 8 -> Pyruvate + Menaquinol 8  (cytosol)
   Genes: 1613_._156_._peg_._1758 or 1613_._156_._peg_._1935 or 1613_._156_._peg_._625 or 1613_._156_._peg_._816

207. ATP:viomycin O-phosphotransferase, EC 2.7.1.103
   ATP + Viomycin <-> ADP + H+ + O-Phosphoviomycin  (cytosol)
   Genes: 1613_._156_._peg_._587

208. anteisopentadecanoyl-Diacylglycerol kinase, EC 2.7.1.107
   ATP + 1,2-Dianteisopentadecanoyl-sn-glycerol <-> ADP + 1,2-dianteisopentadecanoyl-sn-glycerol 3-phosphate  (cytosol)
   Genes: 1613_._156_._peg_._587

209. anteisopentadecanoyl-phosphatidate cytidylyltransferase, EC 2.7.7.41
   CTP + 1,2-dianteisopentadecanoyl-sn-glycerol 3-phosphate <-> PPi + H+ + CDP-1,2-dianteisopentadecanoylglycerol  (cytosol)
   Genes: 1613_._156_._peg_._480

210. anteisopentadecanoyl-lipoteichoic acid synthesis (n=24), unlinked, D-alanine substituted
   24 ATP + 24 D-Alanine + Anteisopentadecanoyllipoteichoic acid (n=24), linked, unsubstituted -> 24 PPi + 24 AMP + 47 H+ + Anteisopentadecanoyllipoteichoic acid (n=24), linked, D-alanine substituted  (cytosol)
   Genes: 1613_._156_._peg_._196

211. ATP:protein-L-histidine N(pi)-phosphotransferase, EC 2.7.13.1
   ATP + Protein histidine <-> ADP + H+ + Protein N-pros-phosphohistidine  (cytosol)
   Genes: 1613_._156_._peg_._1822

212. L-Serine hydro-lyase (adding homocysteine), EC 4.2.1.22
   L-Serine + Selenohomocysteine <-> H2O + Selenocystathionine  (cytosol)
   Genes: 1613_._156_._peg_._1748

213. isotetradecanoyl-lipoteichoic acid synthesis (n=24), linked, glucose substituted, EC 2.4.1.52
   24 UDP-glucose + Isotetradecanoyllipoteichoic acid (n=24), linked, unsubstituted <-> 24 UDP + Isotetradecanoyllipoteichoic acid (n=24), linked, glucose substituted  (cytosol)
   Genes: 1613_._156_._peg_._204 or 1613_._156_._peg_._205

214. rxn06750, EC 2.4.99.8
   CMP-N-acetylneuraminate + GM2 <-> CMP + H+ + GD2  (cytosol)
   Genes: 1613_._156_._peg_._1021

215. 4-methyl-trans-pent-2-enoyl-ACP:NAD+ oxidoreductase (A-specific), EC 1.3.1.0
   NADH + H+ + 4-methyl-trans-pent-2-enoyl-ACP -> NAD + 4-methyl-pentanoyl-ACP  (cytosol)
   Genes: 1613_._156_._peg_._1526

216. 4-methyl-pentanoyl-ACP:malonyl-[acyl-carrier-protein] C-acyltransferase (decarboxylating), EC 2.3.1.0
   Malonyl-acyl-carrierprotein- + 4-methyl-pentanoyl-ACP -> CO2 + ACP + 6-methyl-3-oxo-heptanoyl-ACP  (cytosol)
   Genes: 1613_._156_._peg_._1516 and 1613_._156_._peg_._1520

217. 12-methyl-trans-tridec-2-enoyl-ACP:NAD+ oxidoreductase (A-specific), EC 1.3.1.0
   NADH + H+ + 12-methyl-trans-tridec-2-enoyl-ACP -> NAD + 12-methyl-tridecanoyl-ACP  (cytosol)
   Genes: 1613_._156_._peg_._1526

218. 12-methyl-tridecanoyl-ACP:malonyl-[acyl-carrier-protein] C-acyltransferase (decarboxylating), EC 2.3.1.0
   Malonyl-acyl-carrierprotein- + 12-methyl-tridecanoyl-ACP -> CO2 + ACP + 14-methyl-3-oxo-pentadecanoyl-ACP  (cytosol)
   Genes: 1613_._156_._peg_._1516 and 1613_._156_._peg_._1520

219. [Protein]-L-serine epimerase, EC 5.1.1.16
   Protein serine <-> [Protein]-D-serine  (cytosol)
   Genes: 1613_._156_._peg_._1898

220. CMP-N-acetylneuraminate:alpha-N-acetylneuraminyl-2,3-beta-D-galactoside alpha-2,8-N-acetylneuraminyltransferase, EC 2.4.99.8
   CMP-N-acetylneuraminate + alpha-N-Acetylneuraminyl-2,3-beta-D-galactosyl-R <-> CMP + H+ + alpha-N-Acetylneuraminyl-2,8-alpha-N-acetylneuraminyl-2,3-beta-D- galactosyl-R  (cytosol)
   Genes: 1613_._156_._peg_._1021

221. isohexadecanoyl-lipoteichoic acid synthesis (n=24), linked, glucose substituted, EC 2.4.1.52
   24 UDP-glucose + Isohexadecanoyllipoteichoic acid (n=24), linked, unsubstituted <-> 24 UDP + Isohexadecanoyllipoteichoic acid (n=24), linked, glucose substituted  (cytosol)
   Genes: 1613_._156_._peg_._204 or 1613_._156_._peg_._205

222. Lysolecithin 2,3-acylmutase, EC 5.4.1.1
   3-Lysolecithin <-> 2-Lysolecithin  (cytosol)
   Genes: 1613_._156_._peg_._227

223. 3-Hydroxy-2-methylpropanoate:NAD+ oxidoreductase, EC 1.1.1.31
   NAD + 3-Hydroxyisobutyrate <-> NADH + H+ + 3-Oxo-2-methylpropanoate  (cytosol)
   Genes: 1613_._156_._peg_._1725

224. Dihydrolipoamide:NAD+ oxidoreductase, EC 1.8.1.4
   NAD + Dihydrolipoamide <-> NADH + H+ + Lipoamide  (cytosol)
   Genes: 1613_._156_._peg_._40

225. 2-oxoglutarate:[dihydrolipoyllysine-residue succinyltransferase]-lipoyllysine 2-oxidoreductase (decarboxylating, acceptor-succinylating), EC 1.2.4.2
   2-Oxoglutarate + H+ + Lipoamide <-> CO2 + S-Succinyldihydrolipoamide  (cytosol)
   Genes: 1613_._156_._peg_._1549

226. diacylglycerol kinase (n-C12:0), EC 2.7.1.107
   ATP + 1,2-Diacyl-sn-glycerol didodecanoyl <-> ADP + 1,2-didodecanoyl-sn-glycerol 3-phosphate  (cytosol)
   Genes: 1613_._156_._peg_._587

227. CDP-diacylglycerol synthetase (n-C12:0), EC 2.7.7.41
   CTP + 1,2-didodecanoyl-sn-glycerol 3-phosphate <-> PPi + H+ + CDP-1,2-didodecanoylglycerol  (cytosol)
   Genes: 1613_._156_._peg_._480

228. 8-methyl-trans-non-2-enoyl-ACP:NAD+ oxidoreductase (A-specific), EC 1.3.1.0
   NADH + H+ + 8-methyl-trans-non-2-enoyl-ACP -> NAD + 8-methyl-nonanoyl-ACP  (cytosol)
   Genes: 1613_._156_._peg_._1526

229. 8-methyl-nonanoyl-ACP:malonyl-[acyl-carrier-protein] C-acyltransferase (decarboxylating), EC 2.3.1.0
   Malonyl-acyl-carrierprotein- + 8-methyl-nonanoyl-ACP -> CO2 + ACP + 10-methyl-3-oxo-undecanoyl-ACP  (cytosol)
   Genes: 1613_._156_._peg_._1516 and 1613_._156_._peg_._1520

230. Undecaprenyl-diphospho-N-acetylmuramoyl-(N-acetylglucosamine)-, EC 6.3.1.2
   ATP + NH3 + Undecaprenyl-diphospho-N-acetylmuramoyl--N-acetylglucosamine-L-ala-D-glu-meso-2-6-diaminopimeloyl-D-ala-D-ala -> ADP + Phosphate + H+ + Undecaprenyl-diphospho-N-acetylmuramoyl-(N-acetylglucosamine)-L-alanyl-D-glutaminyl-meso-2,6-diaminopimeloyl-D-alanyl-D-alanine  (cytosol)
   Genes: 1613_._156_._peg_._993

231. adenylate kinase (Inorganic triphosphate)
   AMP + Triphosphate <-> ADP + PPi  (cytosol)
   Genes: 1613_._156_._peg_._645

232. rxn04133
   H2O + 5-Hydroxyisourate -> CO2 + H+ + Allantoin  (cytosol)

233. Allantoin amidohydrolase, EC 3.5.2.5
   H2O + Allantoin <-> Allantoate  (cytosol)
   Genes: 1613_._156_._peg_._1145

234. Nomega,Nomega'-dimethyl-L-arginine dimethylamidohydrolase, EC 3.5.3.18
   H2O + NG,NG-Dimethyl-L-arginine -> Citrulline + (CH3)2NH  (cytosol)
   Genes: 1613_._156_._peg_._360

235. Acetamide amidohydrolase, EC 3.5.1.4
   H2O + Acetamide -> NH3 + Acetate  (cytosol)
   Genes: 1613_._156_._peg_._824

236. hydrogen peroxide reductase (thioredoxin), EC 1.11.1.-
   H2O2 + trdrd -> 2 H2O + trdox  (cytosol)
   Genes: Thioredoxin or Thioredoxin or Thioredoxin

237. trans-Octodec-2-enoyl-ACP:NAD+ oxidoreductase (A-specific), EC 1.3.1.0
   NADH + H+ + trans-Octodec-2-enoyl-ACP -> NAD + Octodecanoyl-ACP  (cytosol)
   Genes: 1613_._156_._peg_._1526

238. isotetradecanoyl-Diacylglycerol kinase, EC 2.7.1.107
   ATP + 1,2-Diisotetradecanoyl-sn-glycerol <-> ADP + 1,2-diisotetradecanoyl-sn-glycerol 3-phosphate  (cytosol)
   Genes: 1613_._156_._peg_._587

239. isotetradecanoyl-phosphatidate cytidylyltransferase, EC 2.7.7.41
   CTP + 1,2-diisotetradecanoyl-sn-glycerol 3-phosphate <-> PPi + H+ + CDP-1,2-diisotetradecanoylglycerol  (cytosol)
   Genes: 1613_._156_._peg_._480

240. S-Alkyl-L-cysteine S-oxide alkyl-sulfenate-lyase, EC 4.4.1.4
   S-Alkyl-L-cysteine S-oxide <-> Dehydroalanine + Alkyl sulfenate  (cytosol)
   Genes: 1613_._156_._peg_._616

241. diacylglycerol kinase (n-C14:0), EC 2.7.1.107
   ATP + 1,2-Diacyl-sn-glycerol ditetradecanoyl <-> ADP + 1,2-ditetradecanoyl-sn-glycerol 3-phosphate  (cytosol)
   Genes: 1613_._156_._peg_._587

242. CDP-diacylglycerol synthetase (n-C14:0), EC 2.7.7.41
   CTP + 1,2-ditetradecanoyl-sn-glycerol 3-phosphate <-> PPi + H+ + CDP-1,2-ditetradecanoylglycerol  (cytosol)
   Genes: 1613_._156_._peg_._480

243. 2-dehydropantoate formaldehyde-lyase (3-methyl-2-oxobutanoate-forming), EC 2.1.2.11, 4.1.2.12
   2-Dehydropantoate <-> Formaldehyde + 3-Methyl-2-oxobutanoate  (cytosol)
   Genes: 1613_._156_._peg_._886

244. formaldehyde:NAD+ oxidoreductase (mycothiol-formylating), EC 1.2.1.-, 1.2.1.66
   NAD + Formaldehyde + Mycothiol <-> NADH + H+ + S-Formylmycothiol  (cytosol)
   Genes: 1613_._156_._peg_._568

245. diacylglycerol kinase (n-C16:1), EC 2.7.1.107
   ATP + 1,2-Diacyl-sn-glycerol dihexadec-9-enoyl <-> ADP + 1,2-dihexadec-9-enoyl-sn-glycerol 3-phosphate  (cytosol)
   Genes: 1613_._156_._peg_._587

246. CDP-diacylglycerol synthetase (n-C16:1), EC 2.7.7.41
   CTP + 1,2-dihexadec-9-enoyl-sn-glycerol 3-phosphate <-> PPi + H+ + CDP-1,2-dihexadec-9-enoylglycerol  (cytosol)
   Genes: 1613_._156_._peg_._480

247. Adenosine 3',5'-bisphosphate 3'-phosphohydrolase, EC 3.1.3.7
   H2O + Adenosine 3-5-bisphosphate -> Phosphate + AMP  (cytosol)

248. Lysophospholipase L2 (2-acylglycerophosphoethanolamine, n-C18:0), EC 3.1.1.5
   H+ + Glycerophosphoethanolamine + ocdca -> H2O + 2-Acyl-sn-glycero-3-phosphoethanolamine (n-C18:0)  (cytosol)

249. Phospholipase A1 (phosphatidylethanolamine, n-C18:0) (periplasm), EC 3.1.1.32
   H+ + ocdca + 2-Acyl-sn-glycero-3-phosphoethanolamine (n-C18:0) -> H2O + phosphatidylethanolamine dioctadecanoyl  (cytosol)

250. Phospholipase A2 (phosphatidate, n-C18:0) (periplasm), EC 3.1.1.4
   2 H+ + ocdca + 1-octadecanoyl-sn-glycerol 3-phosphate -> H2O + 1,2-dioctadecanoyl-sn-glycerol 3-phosphate  (cytosol)

251. stearoyl-UDP-glucosyltransferase (monoglucosyl)
   UDP-glucose + 1,2-Diacyl-sn-glycerol dioctadecanoyl -> UDP + Monoglucosyl-1,2 distearoylglycerol  (cytosol)

252. stearoyl-UDP-glucosyltransferase (diglucosyl)
   UDP-glucose + Monoglucosyl-1,2 distearoylglycerol -> UDP + Diglucosyl-1,2 distearoylglycerol  (cytosol)

253. stearoyl-lipoteichoic acid synthesis (n=24), linked, unsubstituted, EC 2.7.8.12
   24 CDPglycerol + Diglucosyl-1,2 distearoylglycerol -> 24 CMP + 24 H+ + Stearoyllipoteichoic acid (n=24), linked, unsubstituted  (cytosol)

254. stearoyl-lipoteichoic acid synthesis (n=24), linked, glucose substituted, EC 2.4.1.52
   24 UDP-glucose + Stearoyllipoteichoic acid (n=24), linked, unsubstituted <-> 24 UDP + Stearoyllipoteichoic acid (n=24), linked, glucose substituted  (cytosol)
   Genes: 1613_._156_._peg_._204 or 1613_._156_._peg_._205

255. stearoyl-lipoteichoic acid synthesis (n=24), unlinked, D-alanine substituted
   24 ATP + 24 D-Alanine + Stearoyllipoteichoic acid (n=24), linked, unsubstituted -> 24 PPi + 24 AMP + 48 H+ + Stearoyllipoteichoic acid (n=24), linked, D-alanine substituted  (cytosol)
   Genes: 1613_._156_._peg_._196

256. stearoyl-lipoteichoic acid synthesis (n=24), linked, N-acetylglucosamine substituted, EC 2.7.8.-
   24 UDP-N-acetylglucosamine + Stearoyllipoteichoic acid (n=24), linked, unsubstituted -> 24 UDP + Stearoyllipoteichoic acid (n=24), linked, N-acetyl-D-glucosamine  (cytosol)

257. 2-octaprenylphenol hydroxylase
   O2 + 2 2-Octaprenylphenol -> 2 2-Octaprenyl-6-hydroxyphenol  (cytosol)

258. trans-hexaprenyltranstransferase, EC 2.5.1.-, 2.5.1.30
   Isopentenyldiphosphate + all-trans-Hexaprenyl diphosphate -> PPi + H+ + all-trans-Heptaprenyl diphosphate  (cytosol)

259. rxn12008, EC 2.5.1.-
   Isopentenyldiphosphate + all-trans-Heptaprenyl diphosphate -> PPi + H+ + Farnesylfarnesylgeraniol  (cytosol)

260. TECA4S
   H2O + 30 UDP-glucose + 30 UDP-N-acetyl-D-galactosamine -> 30 UDP + 30 H+ + 30 UMP + tcam  (cytosol)

261. 2-octaprenyl-6-methoxyphenol hydroxylase
   O2 + 2-Octaprenyl-6-methoxyphenol -> H2O + 2-Octaprenyl-6-methoxy-1,4-benzoquinone  (cytosol)

262. isoheptadecanoyl-UDP-glucosyltransferase (monoglucosyl)
   UDP-glucose + 1,2-Diisoheptadecanoyl-sn-glycerol -> UDP + Monoglucosyl-1,2 diisoheptadecanoylglycerol  (cytosol)

263. isoheptadecanoyl-UDP-glucosyltransferase (diglucosyl)
   UDP-glucose + Monoglucosyl-1,2 diisoheptadecanoylglycerol -> UDP + Diglucosyl-1,2 diisoheptadecanoylglycerol  (cytosol)

264. isoheptadecanoyl-lipoteichoic acid synthesis (n=24), linked, unsubstituted, EC 2.7.8.12
   24 CDPglycerol + Diglucosyl-1,2 diisoheptadecanoylglycerol -> 24 CMP + 24 H+ + Isoheptadecanoyllipoteichoic acid (n=24), linked, unsubstituted  (cytosol)

265. isoheptadecanoyl-lipoteichoic acid synthesis (n=24), linked, glucose substituted, EC 2.4.1.52
   24 UDP-glucose + Isoheptadecanoyllipoteichoic acid (n=24), linked, unsubstituted <-> 24 UDP + Isoheptadecanoyllipoteichoic acid (n=24), linked, glucose substituted  (cytosol)
   Genes: 1613_._156_._peg_._204 or 1613_._156_._peg_._205

266. isoheptadecanoyl-lipoteichoic acid synthesis (n=24), unlinked, D-alanine substituted
   24 ATP + 24 D-Alanine + Isoheptadecanoyllipoteichoic acid (n=24), linked, unsubstituted -> 24 PPi + 24 AMP + 48 H+ + Isoheptadecanoyllipoteichoic acid (n=24), linked, D-alanine substituted  (cytosol)
   Genes: 1613_._156_._peg_._196

267. isoheptadecanoyl-lipoteichoic acid synthesis (n=24), linked, N-acetylglucosamine substituted, EC 2.7.8.-
   24 UDP-N-acetylglucosamine + Isoheptadecanoyllipoteichoic acid (n=24), linked, unsubstituted -> 24 UDP + Isoheptadecanoyllipoteichoic acid (n=24), linked, N-acetyl-D-glucosamine  (cytosol)

268. (S)-2-methylbutanoyl-CoA:oxygen 2,3-oxidoreductase, EC 1.3.99.2
   2 H2O + 2 Tiglyl-CoA -> O2 + 2 2-Methylbutyryl-CoA  (cytosol)

269. anteisoheptadecanoyl-UDP-glucosyltransferase (monoglucosyl)
   UDP-glucose + 1,2-Dianteisoheptadecanoyl-sn-glycerol -> UDP + Monoglucosyl-1,2 dianteisoheptadecanoylglycerol  (cytosol)

270. anteisoheptadecanoyl-UDP-glucosyltransferase (diglucosyl)
   UDP-glucose + Monoglucosyl-1,2 dianteisoheptadecanoylglycerol -> UDP + Diglucosyl-1,2 dianteisoheptadecanoylglycerol  (cytosol)

271. anteisoheptadecanoyl-lipoteichoic acid synthesis (n=24), linked, unsubstituted, EC 2.7.8.12
   24 CDPglycerol + Diglucosyl-1,2 dianteisoheptadecanoylglycerol -> 24 CMP + 24 H+ + Anteisoheptadecanoyllipoteichoic acid (n=24), linked, unsubstituted  (cytosol)

272. anteisoheptadecanoyl-lipoteichoic acid synthesis (n=24), linked, glucose substituted, EC 2.4.1.52
   24 UDP-glucose + Anteisoheptadecanoyllipoteichoic acid (n=24), linked, unsubstituted <-> 24 UDP + Anteisoheptadecanoyllipoteichoic acid (n=24), linked, glucose substituted  (cytosol)
   Genes: 1613_._156_._peg_._204 or 1613_._156_._peg_._205

273. anteisoheptadecanoyl-lipoteichoic acid synthesis (n=24), unlinked, D-alanine substituted
   24 ATP + 24 D-Alanine + Anteisoheptadecanoyllipoteichoic acid (n=24), linked, unsubstituted -> 24 PPi + 24 AMP + 48 H+ + Anteisoheptadecanoyllipoteichoic acid (n=24), linked, D-alanine substituted  (cytosol)
   Genes: 1613_._156_._peg_._196

274. anteisoheptadecanoyl-lipoteichoic acid synthesis (n=24), linked, N-acetylglucosamine substituted, EC 2.7.8.-
   24 UDP-N-acetylglucosamine + Anteisoheptadecanoyllipoteichoic acid (n=24), linked, unsubstituted -> 24 UDP + Anteisoheptadecanoyllipoteichoic acid (n=24), linked, N-acetyl-D-glucosamine  (cytosol)

275. Lysophospholipase L1 (2-acylglycerophosphoglycerol, n-C18:0) (periplasm), EC 3.1.1.5
   H+ + ocdca + Glycerophosphoglycerol -> H2O + 1-Acyl-sn-glycero-3-phosphoglycerol octadecanoyl  (cytosol)

276. Phospholipase A2 (phosphatidylglycerol, n-C18:0) (periplasm), EC 3.1.1.4
   H+ + ocdca + 1-Acyl-sn-glycero-3-phosphoglycerol octadecanoyl -> H2O + Phosphatidylglycerol dioctadecanoyl  (cytosol)

277. stearoyl-cardiolipin synthase
   2 Phosphatidylglycerol dioctadecanoyl -> Glycerol + Stearoylcardiolipin (B. subtilis)  (cytosol)

278. CDP-glycerol:poly(glycerophosphate) glycerophosphotransferase, EC 2.7.8.12
   45 CDPglycerol + N-Acetyl-beta-D-mannosaminyl-1,4-N-acetyl-D- glucosaminyldiphosphoundecaprenol -> 45 CMP + 45 H+ + Prenol-45n teichoic acid  (cytosol)

279. Poly(glycerol-phosphate) alpha-glucosyltransferase, EC 2.4.1.52
   45 UDP-glucose + Prenol-45n teichoic acid <-> 45 UDP + Prenol-45n teichoic acid-glucose substituted  (cytosol)
   Genes: 1613_._156_._peg_._204 or 1613_._156_._peg_._205

280. D-alanine-poly(phosphoribitol) ligase, EC 6.1.1.13
   45 ATP + 45 D-Alanine + Prenol-45n teichoic acid -> 45 PPi + 45 AMP + 90 H+ + Prenol-45n teichoic acid-alanine substituted  (cytosol)
   Genes: 1613_._156_._peg_._193 and 1613_._156_._peg_._194 and 1613_._156_._peg_._196

281. L-Serine hydro-lyase (adding homocysteine), EC 4.2.1.22
   L-Serine + Homocysteine <-> H2O + Cystathionine  (cytosol)
   Genes: 1613_._156_._peg_._1748 or 1613_._156_._peg_._1748

282. Cystathionine L-homocysteine-lyase (deaminating), EC 4.4.1.8
   H2O + Cystathionine -> NH3 + Pyruvate + Homocysteine  (cytosol)
   Genes: 1613_._156_._peg_._616

283. biotin-carboxyl-carrier-protein:carbon-dioxide ligase (ADP-forming), EC 6.3.4.14
   ATP + H2CO3 + Holo-[carboxylase] <-> ADP + Phosphate + H+ + Carboxybiotin-carboxyl-carrier protein  (cytosol)
   Genes: (1613_._156_._peg_._100 or 1613_._156_._peg_._1523) and (1613_._156_._peg_._101 or 1613_._156_._peg_._1521) and 1613_._156_._peg_._1528

284. Acetyl-CoA:carbon-dioxide ligase (ADP-forming), EC 6.4.1.2
   Acetyl-CoA + Carboxybiotin-carboxyl-carrier protein -> Malonyl-CoA + Holo-[carboxylase]  (cytosol)
   Genes: 1613_._156_._peg_._1524 and 1613_._156_._peg_._1525

285. S-Adenosyl-L-methionine:unsaturated-phospholipid methyltransferase (methenylating), EC 2.1.1.16
   S-Adenosyl-L-methionine + Phospholipid olefinic fatty acid <-> S-Adenosyl-homocysteine + H+ + Phospholipid methylene fatty acid  (cytosol)
   Genes: 1613_._156_._peg_._1213

286. S-adenosylmethione:2-demthylmenaquinone methyltransferase (menaquinone 7)
   S-Adenosyl-homocysteine + H+ + Menaquinone 7 -> S-Adenosyl-L-methionine + 2dmmq7  (cytosol)

287. 1,4-dihydroxy-2-naphthoate octaprenyltransferase
   NADH + CO2 + PPi + H+ + 2dmmq7 -> NAD + 1-4-Dihydroxy-2-naphthoate + all-trans-Heptaprenyl diphosphate  (cytosol)